Butanoate metabolism in Listeria monocytogenes
Subsystem of Listeria_monocytogenes_SLCC_7179 (opencobra/cobratoolbox), a genome-scale metabolic model of Listeria monocytogenes. It holds 5 reactions and 3 genes.

reaction | equation | compartment | EC | gene rule | PMID
Acetyl-CoA:acetoacetyl-CoA transferase, reversible | Acetoacetyl-CoA + acetate <=> Acetyl-CoA + acetoacetate | cytosol | - | 879090.7.peg.2155 | -
acetoin dehydrogenase complex | Coenzyme A + Nicotinamide adenine dinucleotide + (R)-Acetoin <=> proton + Acetyl-CoA + acetaldehyde + Nicotinamide adenine dinucleotide - reduced | cytosol | - | - | -
Acetyl-CoA:butyrate-CoA transferase, reversible | acetate + Butanoyl-CoA <=> Acetyl-CoA + butyrate | cytosol | - | 879090.7.peg.2155 | -
Butyrate kinase, reversible | ATP + butyrate <=> ADP + Butanoyl phosphate | cytosol | 2.7.2.7 | 879090.7.peg.1344 | -
acetolactate decarboxylase | proton + (S)-2-Acetolactate => carbon dioxide + (R)-Acetoin | cytosol | 4.1.1.5 | 879090.7.peg.1969 | -

Genes: 879090.7.peg.2155, 879090.7.peg.1969, 879090.7.peg.1344